The Consensus Genome-Scale Metabolic Model of Yeast (hongzhonglu/digital_cell_course): Sphingolipid metabolism
Organism: Saccharomyces cerevisiae S288C
17 reactions and 10 genes.

1. 3-dehydrosphinganine reductase (r_0041), EC 1.1.1.102
   3-ketosphinganine + H+ + NADPH → NADP(+) + sphinganine  (endoplasmic reticulum)
   Genes: TSC10 [YBR265W]
   Evidence: PMID 18296751, 9804843
   Note: model.S(602,36) curated (PR #222)

2. ceramide-1 synthase (24C) (r_0263), EC 2.3.1.24
   sphinganine + tetracosanoyl-CoA → ceramide-1 (C24) + CoA + H+  (endoplasmic reticulum)
   Genes: LAC1 [YKL008C] and LAG1 [YHL003C] and LIP1 [YMR298W]
   Evidence: PMID 11387200, 15692566, 18296751

3. ceramide-1 hydroxylase (24C) (r_0260), EC 1.-.-.-
   ceramide-1 (C24) + H+ + NADPH + oxygen → ceramide-2' (C24) + H2O + NADP(+)  (endoplasmic reticulum)
   Genes: SCS7 [YMR272C]
   Evidence: PMID 18296751, 9368039

4. ceramide-1 synthase (26C) (r_0264), EC 2.3.1.24
   hexacosanoyl-CoA + sphinganine → ceramide-1 (C26) + CoA + H+  (endoplasmic reticulum)
   Genes: LAC1 [YKL008C] and LAG1 [YHL003C] and LIP1 [YMR298W]
   Evidence: PMID 11387200, 15692566, 18296751
   Note: MetaNetX ID curated (PR #220) | alternative MetaNetX ID MNXR110315 (PR #220)

5. ceramide-1 hydroxylase (26C) (r_0262), EC 1.-.-.-
   ceramide-1 (C26) + H+ + NADPH + oxygen → ceramide-2' (C26) + H2O + NADP(+)  (endoplasmic reticulum)
   Genes: SCS7 [YMR272C]
   Evidence: PMID 18296751, 9368039

6. sphingolipid long chain base kinase (sphinganine) (r_1007), EC 2.7.1.91
   ATP + sphinganine → ADP + H+ + sphinganine 1-phosphate  (endoplasmic reticulum)
   Genes: LCB5 [YLR260W] or LCB4 [YOR171C]
   Evidence: PMID 18296751, 9677363

7. sphingoid base-phosphate phosphatase (sphinganine 1-phosphatase) (r_1005), EC 3.1.3.-
   H2O + sphinganine 1-phosphate → phosphate + sphinganine  (endoplasmic reticulum)
   Genes: LCB3 [YJL134W] or YSR3 [YKR053C]
   Evidence: PMID 18296751, 9353337, 9419344

8. 2-Propyn-1-al:NAD+ oxidoreductase (r_4295), EC 1.2.1.3
   H2O + NAD + 2-Propynal ⇌ 2 H+ + NADH + Propynoate  (cytoplasm)
   Genes: HFD1 [YMR110C]
   Note: added after new annotation (PR #142)

9. 3alpha,7alpha-Dihydroxy-5beta-cholestan-26-al:NAD+ oxidoreductase (r_4300), EC 1.2.1.3
   H2O + NAD + 3alpha,7alpha-Dihydroxy-5beta-cholestan-26-al ⇌ 2 H+ + NADH + 3alpha,7alpha-Dihydroxy-5beta-cholestanate  (cytoplasm)
   Genes: HFD1 [YMR110C]
   Note: added after new annotation (PR #142)

10. ceramide-2 synthase (24C) (r_0265), EC 2.3.1.24
   phytosphingosine + tetracosanoyl-CoA → ceramide-2 (C24) + CoA + H+  (endoplasmic reticulum)
   Genes: LAC1 [YKL008C] and LAG1 [YHL003C] and LIP1 [YMR298W]
   Evidence: PMID 11387200, 15692566, 18296751

11. ceramide-3 synthase (24C) (r_0267), EC 1.-.-.-
   ceramide-2 (C24) + H+ + NADPH + oxygen → ceramide-3 (C24) + H2O + NADP(+)  (endoplasmic reticulum)
   Genes: SCS7 [YMR272C]
   Evidence: PMID 18296751, 9368039

12. ceramide-4 synthase (24C) (r_0269), EC 1.-.-.-
   ceramide-3 (C24) + H+ + NADPH + oxygen → ceramide-4 (C24) + H2O + NADP(+)  (endoplasmic reticulum)
   Genes: SCS7 [YMR272C]
   Evidence: PMID 18296751, 9368039

13. ceramide-2 synthase (26C) (r_0266), EC 2.3.1.24
   hexacosanoyl-CoA + phytosphingosine → ceramide-2 (C26) + CoA + H+  (endoplasmic reticulum)
   Genes: LAC1 [YKL008C] and LAG1 [YHL003C] and LIP1 [YMR298W]
   Evidence: PMID 11387200, 15692566, 18296751
   Note: MetaNetX ID curated (PR #220) | alternative MetaNetX ID MNXR110323 (PR #220)

14. ceramide-3 synthase (26C) (r_0268), EC 1.-.-.-
   ceramide-2 (C26) + H+ + NADPH + oxygen → ceramide-3 (C26) + H2O + NADP(+)  (endoplasmic reticulum)
   Genes: SCS7 [YMR272C]
   Evidence: PMID 18296751, 9368039

15. ceramide-4 synthase (26C) (r_0270), EC 1.-.-.-
   ceramide-3 (C26) + H+ + NADPH + oxygen → ceramide-4 (C26) + H2O + NADP(+)  (endoplasmic reticulum)
   Genes: SCS7 [YMR272C]
   Evidence: PMID 18296751, 9368039

16. sphingoid base-phosphate phosphatase (phytosphingosine 1-phosphate) (r_1004), EC 3.1.3.-
   H2O + phytosphingosine 1-phosphate → phosphate + phytosphingosine  (endoplasmic reticulum)
   Genes: LCB3 [YJL134W] or YSR3 [YKR053C]
   Evidence: PMID 18296751, 9353337, 9419344

17. sphingolipid long chain base kinase (phytosphingosine) (r_1006), EC 2.7.1.91
   ATP + phytosphingosine → ADP + H+ + phytosphingosine 1-phosphate  (endoplasmic reticulum)
   Genes: LCB5 [YLR260W] or LCB4 [YOR171C]
   Evidence: PMID 18296751, 9677363